Pathway: Microbial metabolism in diverse environments - Lysobacter enzymogenes M497-1 (part 1 of 2)
KEGG pathway lem01120
Organism: Lysobacter enzymogenes M497-1 (Prokaryotes > Bacteria > other Gammaproteobacteria > Lysobacter)
Derived from the reference map by orthology, which does not show that the pathway is active here.
Class: Pathway map

Pentose phosphate pathway (Pentose phosphate cycle) (module M00004, complete in this genome):
1) beta-D-Glucose 6-phosphate <=> D-Glucono-1,5-lactone 6-phosphate. beta-D-Glucose 6-phosphate + NADP+ <=> D-Glucono-1,5-lactone 6-phosphate + NADPH + H+ (R02736, EC 1.1.1.363, 1.1.1.49). Catalysed by glucose-6-phosphate 1-dehydrogenase: zwf (LEN_0127), LEN_2257. Alternatively: beta-D-Glucose 6-phosphate + NAD+ <=> D-Glucono-1,5-lactone 6-phosphate + NADH + H+ (R10907, EC 1.1.1.363). Catalysed by glucose-6-phosphate 1-dehydrogenase: zwf, LEN_2257.
2) D-Glucono-1,5-lactone 6-phosphate <=> 6-Phospho-D-gluconate. D-Glucono-1,5-lactone 6-phosphate + H2O <=> 6-Phospho-D-gluconate (R02035, EC 3.1.1.31). Catalysed by 6-phosphogluconolactonase: pgl (LEN_0128), LEN_2255; 6-phosphogluconolactonase: LEN_0552.
3) 6-Phospho-D-gluconate <=> D-Ribulose 5-phosphate. 6-Phospho-D-gluconate + NADP+ <=> D-Ribulose 5-phosphate + CO2 + NADPH + H+ (R01528, EC 1.1.1.44). Catalysed by 6-phosphogluconate dehydrogenase: gnd (LEN_0844). Alternatively: 6-Phospho-D-gluconate + NAD+ <=> D-Ribulose 5-phosphate + CO2 + NADH + H+ (R10221, EC 1.1.1.343). Catalysed by 6-phosphogluconate dehydrogenase: gnd.
4) D-Ribulose 5-phosphate <=> D-Xylulose 5-phosphate (R01529, EC 5.1.3.1). Catalysed by ribulose-phosphate 3-epimerase: rpe (LEN_0924).
5) From the product of step 3: D-Ribulose 5-phosphate <=> D-Ribose 5-phosphate. D-Ribose 5-phosphate <=> D-Ribulose 5-phosphate (R01056, EC 5.3.1.6). Catalysed by ribose 5-phosphate isomerase A: LEN_4076.
6) D-Ribose 5-phosphate + D-Xylulose 5-phosphate <=> Sedoheptulose 7-phosphate + D-Glyceraldehyde 3-phosphate. Sedoheptulose 7-phosphate + D-Glyceraldehyde 3-phosphate <=> D-Ribose 5-phosphate + D-Xylulose 5-phosphate (R01641, EC 2.2.1.1). Catalysed by transketolase: tkt (LEN_3997).
7) Sedoheptulose 7-phosphate + D-Glyceraldehyde 3-phosphate <=> D-Erythrose 4-phosphate + D-Fructose 6-phosphate (R08575, EC 2.2.1.2). Catalysed by transaldolase: tal (LEN_4512).
8) D-Erythrose 4-phosphate + D-Xylulose 5-phosphate <=> D-Fructose 6-phosphate + D-Glyceraldehyde 3-phosphate. D-Fructose 6-phosphate + D-Glyceraldehyde 3-phosphate <=> D-Erythrose 4-phosphate + D-Xylulose 5-phosphate (R01067, EC 2.2.1.1). Catalysed by transketolase: tkt.
9) D-Fructose 6-phosphate <=> alpha-D-Glucose 6-phosphate. alpha-D-Glucose 6-phosphate <=> D-Fructose 6-phosphate (R13199, EC 5.3.1.9). Catalysed by glucose-6-phosphate isomerase: pgi (LEN_1885).
10) alpha-D-Glucose 6-phosphate <=> beta-D-Glucose 6-phosphate (R02739, EC 5.1.3.15, 5.3.1.9). Catalysed by glucose-6-phosphate 1-epimerase: LEN_0972; glucose-6-phosphate isomerase: pgi.

Methylcitrate cycle (module M00982, complete in this genome):
1) Oxaloacetate + Propanoyl-CoA <=> 2-Methylcitrate. 2-Methylcitrate + CoA <=> Propanoyl-CoA + Oxaloacetate + H2O (R00931, EC 2.3.3.5). Catalysed by 2-methylcitrate synthase: LEN_3644.
2) 2-Methylcitrate <=> 2-Methyl-trans-aconitate. Reaction R11263. No gene is listed for this step.
3) 2-Methyl-trans-aconitate <=> (Z)-But-2-ene-1,2,3-tricarboxylate. Reaction R11264. No gene is listed for this step.
Alternative to steps 2-3: 2-Methylcitrate <=> (Z)-But-2-ene-1,2,3-tricarboxylate. 2-Methylcitrate <=> (Z)-But-2-ene-1,2,3-tricarboxylate + H2O (R04424, EC 4.2.1.79). Catalysed by 2-methylcitrate dehydratase: LEN_3630.
4) (Z)-But-2-ene-1,2,3-tricarboxylate <=> (2S,3R)-3-Hydroxybutane-1,2,3-tricarboxylate. (2S,3R)-3-Hydroxybutane-1,2,3-tricarboxylate <=> (Z)-But-2-ene-1,2,3-tricarboxylate + H2O (R04425, EC 4.2.1.99). Catalysed by aconitate hydratase 2 / 2-methylisocitrate dehydratase: LEN_2746; aconitate hydratase A / 2-methylisocitrate dehydratase: acnA (LEN_2749).
5) (2S,3R)-3-Hydroxybutane-1,2,3-tricarboxylate <=> Succinate. (2S,3R)-3-Hydroxybutane-1,2,3-tricarboxylate <=> Pyruvate + Succinate (R00409, EC 4.1.3.30). Catalysed by isocitrate/methylisocitrate lyase: aceA (LEN_4720); methylisocitrate lyase: LEN_3645.
6) Succinate <=> Fumarate. Quinone + Succinate <=> Hydroquinone + Fumarate (R02164, EC 1.3.5.1). Catalysed by succinate dehydrogenase flavoprotein subunit: sdhA (LEN_1992); succinate dehydrogenase iron-sulfur subunit: sdhB (LEN_1993); succinate dehydrogenase cytochrome b subunit: sdhC (LEN_1990); succinate dehydrogenase membrane anchor subunit: sdhD (LEN_1991).
7) Fumarate <=> (S)-Malate. (S)-Malate <=> Fumarate + H2O (R01082, EC 4.2.1.2). Catalysed by fumarate hydratase, class I: fumB (LEN_1970); fumarate hydratase, class II: fumC (LEN_2310).
8) (S)-Malate <=> Oxaloacetate. (S)-Malate + NAD+ <=> Oxaloacetate + NADH + H+ (R00342, EC 1.1.1.37). Catalysed by malate dehydrogenase: mdh (LEN_1392). Alternatively: (S)-Malate + Quinone <=> Oxaloacetate + Hydroquinone (R00361, EC 1.1.5.4). Catalysed by malate dehydrogenase (quinone): LEN_2644.

Entner-Doudoroff pathway, glucose-6P => glyceraldehyde-3P + pyruvate (module M00008, complete in this genome):
1) beta-D-Glucose 6-phosphate <=> D-Glucono-1,5-lactone 6-phosphate. Reaction R02736 (zwf, LEN_2257), as in step 1 of module M00004.
2) D-Glucono-1,5-lactone 6-phosphate <=> 6-Phospho-D-gluconate. Reaction R02035 (pgl, LEN_2255, LEN_0552), as in step 2 of module M00004.
3) 6-Phospho-D-gluconate <=> 2-Dehydro-3-deoxy-6-phospho-D-gluconate. 6-Phospho-D-gluconate <=> 2-Dehydro-3-deoxy-6-phospho-D-gluconate + H2O (R02036, EC 4.2.1.12). Catalysed by phosphogluconate dehydratase: LEN_0129.
4) 2-Dehydro-3-deoxy-6-phospho-D-gluconate <=> D-Glyceraldehyde 3-phosphate + Pyruvate (R05605, EC 4.1.2.14). Catalysed by 2-dehydro-3-deoxyphosphogluconate aldolase / (4S)-4-hydroxy-2-oxoglutarate aldolase: kdgA (LEN_0131).

Assimilatory sulfate reduction, sulfate => H2S (module M00176, complete in this genome):
1) Sulfate <=> Adenylyl sulfate. ATP + Sulfate <=> Diphosphate + Adenylyl sulfate (R00529, EC 2.7.7.4). Catalysed by bifunctional enzyme CysN/CysC: cysN (LEN_3688); sulfate adenylyltransferase subunit 2: cysD (LEN_3689).
2) Adenylyl sulfate <=> 3'-Phosphoadenylyl sulfate. ATP + Adenylyl sulfate <=> ADP + 3'-Phosphoadenylyl sulfate (R00509, EC 2.7.1.25). Catalysed by bifunctional enzyme CysN/CysC: cysN.
3) 3'-Phosphoadenylyl sulfate <=> Sulfite. Thioredoxin + 3'-Phosphoadenylyl sulfate <=> Thioredoxin disulfide + Sulfite + Adenosine 3',5'-bisphosphate (R02021, EC 1.8.4.8). Catalysed by phosphoadenosine phosphosulfate reductase: cysH (LEN_3692).
4) Sulfite <=> Hydrogen sulfide. Hydrogen sulfide + 3 NADP+ + 3 H2O <=> Sulfite + 3 NADPH + 3 H+ (R00858, EC 1.8.1.2). Catalysed by sulfite reductase (NADPH) flavoprotein alpha-component: LEN_3683, LEN_3690; sulfite reductase (NADPH) hemoprotein beta-component: LEN_3691.

Reductive pentose phosphate cycle (Calvin cycle) (module M00165, partly present):
1) CO2 + D-Ribulose 1,5-bisphosphate <=> 3-Phospho-D-glycerate. Reaction R00024. No gene is listed for this step.
2) 3-Phospho-D-glycerate <=> 3-Phospho-D-glyceroyl phosphate. ATP + 3-Phospho-D-glycerate <=> ADP + 3-Phospho-D-glyceroyl phosphate (R01512, EC 2.7.2.3). Catalysed by phosphoglycerate kinase: pgk (LEN_3975).
3) 3-Phospho-D-glyceroyl phosphate <=> D-Glyceraldehyde 3-phosphate. D-Glyceraldehyde 3-phosphate + Orthophosphate + NAD+ <=> 3-Phospho-D-glyceroyl phosphate + NADH + H+ (R01061, EC 1.2.1.12). Catalysed by glyceraldehyde 3-phosphate dehydrogenase (phosphorylating): gap (LEN_3986).
4) D-Glyceraldehyde 3-phosphate <=> Glycerone phosphate (R01015, EC 5.3.1.1). Catalysed by triosephosphate isomerase (TIM): tpiA (LEN_2882).
5) D-Glyceraldehyde 3-phosphate + Glycerone phosphate <=> D-Fructose 1,6-bisphosphate. D-Fructose 1,6-bisphosphate <=> Glycerone phosphate + D-Glyceraldehyde 3-phosphate (R01068, EC 4.1.2.13). Catalysed by fructose-bisphosphate aldolase, class I: LEN_3967.
6) D-Fructose 1,6-bisphosphate <=> D-Fructose 6-phosphate. D-Fructose 1,6-bisphosphate + H2O <=> D-Fructose 6-phosphate + Orthophosphate (R00762, EC 3.1.3.11). Catalysed by fructose-1,6-bisphosphatase I: fbp (LEN_0040).
7) D-Fructose 6-phosphate + D-Glyceraldehyde 3-phosphate <=> D-Erythrose 4-phosphate + D-Xylulose 5-phosphate. Reaction R01067 (tkt), as in step 8 of module M00004.
8) D-Erythrose 4-phosphate + Glycerone phosphate <=> Sedoheptulose 1,7-bisphosphate. Sedoheptulose 1,7-bisphosphate <=> Glycerone phosphate + D-Erythrose 4-phosphate (R01829, EC 4.1.2.13). Catalysed by fructose-bisphosphate aldolase, class I: LEN_3967.
9) From the product of step 7: D-Erythrose 4-phosphate + D-Fructose 6-phosphate <=> Sedoheptulose 7-phosphate + D-Glyceraldehyde 3-phosphate. Reaction R08575 (tal), as in step 7 of module M00004.
10) From the product of step 8: Sedoheptulose 1,7-bisphosphate <=> Sedoheptulose 7-phosphate. Reaction R01845. No gene is listed for this step.
11) Sedoheptulose 7-phosphate + D-Glyceraldehyde 3-phosphate <=> D-Ribose 5-phosphate + D-Xylulose 5-phosphate. Reaction R01641 (tkt), as in step 6 of module M00004.
12) D-Ribose 5-phosphate <=> D-Ribulose 5-phosphate. Reaction R01056 (LEN_4076), as in step 5 of module M00004.
13) From the product of step 11: D-Xylulose 5-phosphate <=> D-Ribulose 5-phosphate. Reaction R01529 (rpe), as in step 4 of module M00004.
14) D-Ribulose 5-phosphate <=> D-Ribulose 1,5-bisphosphate. Reaction R01523. No gene is listed for this step.

Reductive citrate cycle (Arnon-Buchanan cycle) (module M00173, partly present):
1) Acetyl-CoA <=> Pyruvate. Reaction R01196 or R10866. No gene is listed for this step.
2) Pyruvate <=> Phosphoenolpyruvate. ATP + Pyruvate + H2O <=> AMP + Phosphoenolpyruvate + Orthophosphate (R00199, EC 2.7.9.2). Catalysed by pyruvate, water dikinase: LEN_2156.
3) Phosphoenolpyruvate <=> Oxaloacetate. Orthophosphate + Oxaloacetate <=> H2O + Phosphoenolpyruvate + CO2 (R00345, EC 4.1.1.31). Catalysed by phosphoenolpyruvate carboxylase: ppc (LEN_4604).
4) Oxaloacetate <=> (S)-Malate. Reaction R00342 (mdh), as in step 8 of module M00982.
5) (S)-Malate <=> Fumarate. Reaction R01082 (fumB, fumC), as in step 7 of module M00982.
6) Fumarate <=> Succinate. Reaction R02164 (sdhA, sdhB, sdhC, sdhD), as in step 6 of module M00982.
7) Succinate <=> Succinyl-CoA. ATP + Succinate + CoA <=> ADP + Orthophosphate + Succinyl-CoA (R00405, EC 6.2.1.5). Catalysed by succinyl-CoA synthetase alpha subunit: sucD (LEN_1093); succinyl-CoA synthetase beta subunit: sucC (LEN_1092).
8) Succinyl-CoA <=> 2-Oxoglutarate. Reaction R01197. No gene is listed for this step.
9) 2-Oxoglutarate <=> Isocitrate. Isocitrate + NADP+ <=> 2-Oxoglutarate + CO2 + NADPH + H+ (R00267, EC 1.1.1.42). Catalysed by isocitrate dehydrogenase: LEN_0145.
10) Isocitrate <=> cis-Aconitate. Isocitrate <=> cis-Aconitate + H2O (R01900, EC 4.2.1.3). Catalysed by aconitate hydratase 2 / 2-methylisocitrate dehydratase: LEN_2746; aconitate hydratase A / 2-methylisocitrate dehydratase: acnA.
11) cis-Aconitate <=> Citrate. Citrate <=> cis-Aconitate + H2O (R01325, EC 4.2.1.3). Catalysed by aconitate hydratase 2 / 2-methylisocitrate dehydratase: LEN_2746; aconitate hydratase A / 2-methylisocitrate dehydratase: acnA.
12) Citrate <=> (3S)-Citryl-CoA. Reaction R01322. No gene is listed for this step.
13) (3S)-Citryl-CoA <=> Oxaloacetate + Acetyl-CoA. Reaction R00354. No gene is listed for this step.

Further reactions:
Acetyl-CoA <=> Malonyl-CoA. ATP + Acetyl-CoA + HCO3- <=> ADP + Orthophosphate + Malonyl-CoA (R00742, EC 6.4.1.2). Catalysed by acetyl-CoA carboxylase, biotin carboxylase subunit: accC (LEN_4180); acetyl-CoA carboxylase carboxyl transferase subunit alpha: accA (LEN_1726); acetyl-CoA carboxylase carboxyl transferase subunit beta: accD (LEN_2889); acetyl-CoA carboxylase biotin carboxyl carrier protein: LEN_4179.
3-Hydroxypropionyl-CoA <=> Propenoyl-CoA. 3-Hydroxypropionyl-CoA <=> Propenoyl-CoA + H2O (R03045, EC 4.2.1.17). Catalysed by 3-hydroxyacyl-CoA dehydrogenase / enoyl-CoA hydratase / 3-hydroxybutyryl-CoA epimerase: LEN_3265.
Propenoyl-CoA <=> Propanoyl-CoA. Propanoyl-CoA + NADP+ <=> Propenoyl-CoA + NADPH + H+ (R00919, EC 1.3.1.-). Catalysed by acrylyl-CoA reductase (NADPH): LEN_2297.
Crotonoyl-CoA <=> (S)-3-Hydroxybutanoyl-CoA. (S)-3-Hydroxybutanoyl-CoA <=> Crotonoyl-CoA + H2O (R03026, EC 4.2.1.17). Catalysed by 3-hydroxyacyl-CoA dehydrogenase / enoyl-CoA hydratase / 3-hydroxybutyryl-CoA epimerase: LEN_3265.
(S)-3-Hydroxybutanoyl-CoA <=> Acetoacetyl-CoA. (S)-3-Hydroxybutanoyl-CoA + NAD+ <=> Acetoacetyl-CoA + NADH + H+ (R01975, EC 1.1.1.35). Catalysed by 3-hydroxyacyl-CoA dehydrogenase / enoyl-CoA hydratase / 3-hydroxybutyryl-CoA epimerase: LEN_3265; 3-hydroxyacyl-CoA dehydrogenase: LEN_2117.
Acetoacetyl-CoA <=> Acetyl-CoA. 2 Acetyl-CoA <=> CoA + Acetoacetyl-CoA (R00238, EC 2.3.1.16, 2.3.1.9). Catalysed by acetyl-CoA C-acetyltransferase: LEN_0412, LEN_3032; acetyl-CoA acyltransferase: LEN_2116.
2-Hydroxymuconate semialdehyde <=> 2-Hydroxymuconate. 2-Hydroxymuconate semialdehyde + NAD+ + H2O <=> 2-Hydroxymuconate + NADH + H+ (R02762, EC 1.2.1.85). Catalysed by aminomuconate-semialdehyde/2-hydroxymuconate-6-semialdehyde dehydrogenase: LEN_2363.
2-Hydroxymuconate <=> gamma-Oxalocrotonate (R03966, EC 5.3.2.6). Catalysed by 4-oxalocrotonate tautomerase: LEN_4545.
2-Hydroxy-5-methyl-cis,cis-muconic semialdehyde <=> 2-Hydroxy-5-methyl-cis,cis-muconate. 2-Hydroxy-5-methyl-cis,cis-muconic semialdehyde + NAD+ + H2O <=> 2-Hydroxy-5-methyl-cis,cis-muconate + NADH + H+ (R05353, EC 1.2.1.85). Catalysed by aminomuconate-semialdehyde/2-hydroxymuconate-6-semialdehyde dehydrogenase: LEN_2363.
2-Hydroxy-5-methyl-cis,cis-muconate <=> 2-Oxo-5-methyl-cis-muconate (R05389, EC 5.3.2.6). Catalysed by 4-oxalocrotonate tautomerase: LEN_4545.
Acetoacetyl-CoA <=> (R)-3-Hydroxybutanoyl-CoA. (R)-3-Hydroxybutanoyl-CoA + NADP+ <=> Acetoacetyl-CoA + NADPH + H+ (R01977, EC 1.1.1.36). Catalysed by acetoacetyl-CoA reductase: LEN_0496, LEN_3171, LEN_3173.
Oxaloacetate + Acetyl-CoA <=> Citrate. Citrate + CoA <=> Acetyl-CoA + H2O + Oxaloacetate (R00351, EC 2.3.3.1, 2.3.3.5). Catalysed by citrate synthase: LEN_4013; 2-methylcitrate synthase: LEN_3644.
Isocitrate <=> Oxalosuccinate. Isocitrate + NADP+ <=> Oxalosuccinate + NADPH + H+ (R01899, EC 1.1.1.42). Catalysed by isocitrate dehydrogenase: LEN_0145.
Oxalosuccinate <=> 2-Oxoglutarate. Oxalosuccinate <=> 2-Oxoglutarate + CO2 (R00268, EC 1.1.1.42). Catalysed by isocitrate dehydrogenase: LEN_0145.
2-Oxoglutarate <=> L-Glutamate. L-Glutamate + NADP+ + H2O <=> 2-Oxoglutarate + Ammonia + NADPH + H+ (R00248, EC 1.4.1.13). Catalysed by glutamate synthase (NADPH) large chain: gltB (LEN_0293); glutamate synthase (NADPH) small chain: gltD (LEN_0292).
5-Aminopentanoate <=> 5-Oxopentanoate. 5-Aminopentanoate + 2-Oxoglutarate <=> 5-Oxopentanoate + L-Glutamate (R02274, EC 2.6.1.48). Catalysed by 4-aminobutyrate aminotransferase / (S)-3-amino-2-methylpropionate transaminase / 5-aminovalerate transaminase: LEN_0212.
Glutaryl-CoA <=> Crotonoyl-CoA. Glutaryl-CoA + Electron-transferring flavoprotein <=> Crotonoyl-CoA + Reduced electron-transferring flavoprotein + CO2 (R02488, EC 1.3.8.6). Catalysed by glutaryl-CoA dehydrogenase: LEN_1983.
L-Lysine <=> D-Lysine (R00460, EC 5.1.1.10). Catalysed by amino-acid racemase: LEN_0069.
L-2-Aminoadipate 6-semialdehyde <=> L-2-Aminoadipate (R13037). Catalysed by L-aminoadipate-semialdehyde dehydrogenase: LEN_3208.
Glycine <=> L-Serine. 5,10-Methylenetetrahydrofolate + Glycine + H2O <=> Tetrahydrofolate + L-Serine (R00945, EC 2.1.2.1). Catalysed by glycine hydroxymethyltransferase: glyA (LEN_1030).
Hydroxypyruvate <=> D-Glycerate. D-Glycerate + NAD+ <=> Hydroxypyruvate + NADH + H+ (R01388, EC 1.1.1.81). Catalysed by glyoxylate/hydroxypyruvate/2-ketogluconate reductase: LEN_2896.
2-Phospho-D-glycerate <=> Phosphoenolpyruvate. 2-Phospho-D-glycerate <=> Phosphoenolpyruvate + H2O (R00658, EC 4.2.1.11). Catalysed by enolase 1/2/3: eno (LEN_3474).
trans-Cinnamate <=> cis-3-(3-Carboxyethenyl)-3,5-cyclohexadiene-1,2-diol. trans-Cinnamate + Oxygen + NADH + H+ <=> cis-3-(3-Carboxyethenyl)-3,5-cyclohexadiene-1,2-diol + NAD+ (R06783, EC 1.14.12.19). Catalysed by 3-phenylpropionate/trans-cinnamate dioxygenase ferredoxin component: hcaC (LEN_3676).
5-Carboxy-2-pentenoyl-CoA <=> (3S)-3-Hydroxyadipyl-CoA. 5-Carboxy-2-pentenoyl-CoA + H2O <=> (3S)-3-Hydroxyadipyl-CoA (R06942, EC 4.2.1.17). Catalysed by 3-hydroxyacyl-CoA dehydrogenase / enoyl-CoA hydratase / 3-hydroxybutyryl-CoA epimerase: LEN_3265.
(3S)-3-Hydroxyadipyl-CoA <=> 3-Oxoadipyl-CoA. (3S)-3-Hydroxyadipyl-CoA + NAD+ <=> 3-Oxoadipyl-CoA + NADH + H+ (R06941, EC 1.1.1.35). Catalysed by 3-hydroxyacyl-CoA dehydrogenase / enoyl-CoA hydratase / 3-hydroxybutyryl-CoA epimerase: LEN_3265.
3-Oxoadipyl-CoA <=> Succinyl-CoA. Succinyl-CoA + Acetyl-CoA <=> CoA + 3-Oxoadipyl-CoA (R00829, EC 2.3.1.16). Catalysed by acetyl-CoA acyltransferase: LEN_2116.
Acetate <=> Acetyl-CoA. ATP + Acetate + CoA <=> AMP + Diphosphate + Acetyl-CoA (R00235, EC 6.2.1.1). Catalysed by acetyl-CoA synthetase: acsA (LEN_0371).
10-Formyltetrahydrofolate <=> 5,10-Methenyltetrahydrofolate. 5,10-Methenyltetrahydrofolate + H2O <=> 10-Formyltetrahydrofolate + H+ (R01655, EC 3.5.4.9). Catalysed by methylenetetrahydrofolate dehydrogenase (NADP+) / methenyltetrahydrofolate cyclohydrolase: folD (LEN_2135).
5,10-Methenyltetrahydrofolate <=> 5,10-Methylenetetrahydrofolate. 5,10-Methylenetetrahydrofolate + NADP+ <=> 5,10-Methenyltetrahydrofolate + NADPH (R01220, EC 1.5.1.5). Catalysed by methylenetetrahydrofolate dehydrogenase (NADP+) / methenyltetrahydrofolate cyclohydrolase: folD.
5,10-Methylenetetrahydrofolate <=> 5-Methyltetrahydrofolate. 5-Methyltetrahydrofolate + NAD+ <=> 5,10-Methylenetetrahydrofolate + NADH + H+ (R07168, EC 1.5.1.54). Catalysed by methylenetetrahydrofolate reductase (NADH): metF (LEN_3883).
(2R)-3-Sulfolactate <=> 3-Sulfopyruvate. (2R)-3-Sulfolactate + NAD+ <=> 3-Sulfopyruvate + NADH + H+ (R07136, EC 1.1.1.37). Catalysed by malate dehydrogenase: mdh.
L-Aspartate <=> 4-Phospho-L-aspartate. ATP + L-Aspartate <=> ADP + 4-Phospho-L-aspartate (R00480, EC 2.7.2.4). Catalysed by bifunctional aspartokinase / homoserine dehydrogenase 1: lysC (LEN_4118); bifunctional diaminopimelate decarboxylase / aspartate kinase: lysA (LEN_1402).
4-Phospho-L-aspartate <=> L-Aspartate 4-semialdehyde. L-Aspartate 4-semialdehyde + Orthophosphate + NADP+ <=> 4-Phospho-L-aspartate + NADPH + H+ (R02291, EC 1.2.1.11). Catalysed by aspartate-semialdehyde dehydrogenase: asd (LEN_2895).
3-Oxopropanoate <=> Acetyl-CoA. 3-Oxopropanoate + CoA + NAD+ <=> Acetyl-CoA + CO2 + NADH + H+ (R00705, EC 1.2.1.18, 1.2.1.27). Catalysed by malonate-semialdehyde dehydrogenase (acetylating) / methylmalonate-semialdehyde dehydrogenase: iolA (LEN_4356).
3-Oxopropanoate <=> Acetyl-CoA. 3-Oxopropanoate + CoA + NADP+ <=> Acetyl-CoA + CO2 + NADPH + H+ (R00706, EC 1.2.1.18). Catalysed by malonate-semialdehyde dehydrogenase (acetylating) / methylmalonate-semialdehyde dehydrogenase: iolA.
D-Fructose 6-phosphate <=> D-Fructose 1,6-bisphosphate. ATP + D-Fructose 6-phosphate <=> ADP + D-Fructose 1,6-bisphosphate (R00756, EC 2.7.1.11). Catalysed by ATP-dependent phosphofructokinase / diphosphate-dependent phosphofructokinase: pfkA (LEN_4096).
(S)-Malate <=> Pyruvate + CO2. (S)-Malate + NADP+ <=> Pyruvate + CO2 + NADPH + H+ (R00216, EC 1.1.1.40). Catalysed by malate dehydrogenase (oxaloacetate-decarboxylating)(NADP+): malS (LEN_0502).
2-Oxo-2,3-dihydrofuran-5-acetate <=> 3-Oxoadipate. 2-Oxo-2,3-dihydrofuran-5-acetate + H2O <=> 3-Oxoadipate (R02991, EC 3.1.1.24). Catalysed by 3-oxoadipate enol-lactonase: LEN_4292.
3-(Methylthio)propanoyl-CoA <=> 3-(Methylthio)acryloyl-CoA. 3-(Methylthio)propanoyl-CoA + Acceptor <=> 3-(Methylthio)acryloyl-CoA + Reduced acceptor (R11130, EC 1.3.99.41). Catalysed by 3-(methylsulfanyl)propanoyl-CoA dehydrogenase: LEN_1583.
Glycolate <=> Glyoxylate. Glycolate + NADP+ <=> Glyoxylate + NADPH + H+ (R00465, EC 1.1.1.79). Catalysed by glyoxylate/hydroxypyruvate/2-ketogluconate reductase: LEN_2896.
Glycolate <=> Glyoxylate. Glycolate + Oxygen <=> Glyoxylate + Hydrogen peroxide (R00475, EC 1.1.3.15). Catalysed by glycolate dehydrogenase iron-sulfur subunit: LEN_0941.
Glycolate <=> Glyoxylate. Glycolate + Acceptor <=> Glyoxylate + Reduced acceptor (R00476, EC 1.1.99.14). Catalysed by glycolate dehydrogenase iron-sulfur subunit: LEN_0941.
Fumarate + Acetoacetate <=> 4-Fumarylacetoacetate. Acetoacetate + Fumarate <=> 4-Fumarylacetoacetate + H2O (R01364, EC 3.7.1.2). Catalysed by fumarylacetoacetate (FAA) hydrolase: LEN_0946.
(S)-Malate <=> Glyoxylate. (S)-Malate + CoA <=> Acetyl-CoA + H2O + Glyoxylate (R00472, EC 2.3.3.9). Catalysed by malate synthase: aceB (LEN_4721).
Pyruvate <=> Phosphoenolpyruvate. ATP + Pyruvate <=> ADP + Phosphoenolpyruvate (R00200, EC 2.7.1.40). Catalysed by pyruvate kinase: pykA (LEN_3970).
Pyruvate <=> Acetyl-CoA. Pyruvate + CoA + NAD+ <=> Acetyl-CoA + CO2 + NADH + H+ (R00209, EC 1.2.1.104). Catalysed by pyruvate dehydrogenase E1 component: LEN_0510; dihydrolipoyl dehydrogenase: LEN_2300, lpdA (LEN_4268); pyruvate dehydrogenase E2 component (dihydrolipoyllysine-residue acetyltransferase): bkdH (LEN_4270).
Oxaloacetate <=> Phosphoenolpyruvate. GTP + Oxaloacetate <=> GDP + Phosphoenolpyruvate + CO2 (R00431, EC 4.1.1.32). Catalysed by phosphoenolpyruvate carboxykinase (GTP): pckA (LEN_3815).
Oxaloacetate <=> Phosphoenolpyruvate. ITP + Oxaloacetate <=> IDP + Phosphoenolpyruvate + CO2 (R00726, EC 4.1.1.32). Catalysed by phosphoenolpyruvate carboxykinase (GTP): pckA.
L-Glutamate <=> L-Glutamine. 2 L-Glutamate + NADP+ <=> L-Glutamine + 2-Oxoglutarate + NADPH + H+ (R00114, EC 1.4.1.13). Catalysed by glutamate synthase (NADPH) large chain: gltB; glutamate synthase (NADPH) small chain: gltD.
